One subsystem of Path2Models BMID000000141958, a genome-scale metabolic model of Lacinutrix sp. (strain 5H-3-7-4): 83 reactions and 85 genes.
The model assigns no subsystems; reactions are grouped by the KEGG pathway of their KEGG reaction, so a group may be only a fragment of its pathway. Arrows are two-way because the pipeline did not curate directions.

- pyruvate + ATP ⇌ H(+) + ADP + phosphoenolpyruvate in the intracellular. ATP:pyruvate 2-O-phosphotransferase (EC 2.7.1.40), encoded by Lacal_0957 or Lacal_1858 or MetaCyc_GHSZ_972_MONOMER.
- H(+) + pyruvate + GTP ⇌ H(+) + GDP(2-) + phosphoenolpyruvate in the intracellular. GTP:pyruvate 2-O-phosphotransferase (EC 2.7.1.40), encoded by Lacal_0957 or Lacal_1858.
- thioredoxin + GDP(2-) ⇌ thioredoxin disulfide + H2O + dGDP in the intracellular. 2'-Deoxyguanosine 5'-diphosphate:oxidized-thioredoxin 2'-oxidoreductase (EC 1.17.4.1), encoded by Lacal_0748 or Lacal_0749.
- dGDP + ADP ⇌ ATP + dGMP(2-) in the intracellular. ATP:dGMP phosphotransferase (EC 2.7.4.12, 2.7.4.8), encoded by Lacal_0867.
- H2O + dGMP(2-) ⇌ 2'-deoxyguanosine + phosphate in the intracellular. 2'-Deoxyguanosine 5'-monophosphate phosphohydrolase (EC 3.1.3.2, 3.1.3.31, 3.1.3.5, 3.1.3.6, 3.6.1.11), encoded by Lacal_0563 or Lacal_2969.
- guanine + 2-deoxy-alpha-D-ribose 1-phosphate(2-) ⇌ 2'-deoxyguanosine + phosphate in the intracellular. Deoxyguanosine:orthophosphate ribosyltransferase (EC 2.4.2.1, 2.4.2.4), encoded by Lacal_0632.
- H2O + dGTP(3-) ⇌ H(+) + triphosphate(4-) + 2'-deoxyguanosine in the intracellular. dGTP triphosphohydrolase (EC 3.1.5.1), encoded by Lacal_0741 or MetaCyc_GHSZ_755_MONOMER.
- H(+) + dGMP(2-) + ADP ⇌ ATP + 2'-deoxyguanosine in the intracellular. ATP:deoxyguanosine 5'-phosphotransferase (EC 2.7.1.113, 2.7.1.74), encoded by Lacal_0563 or Lacal_2969.
- H2O + dGTP(3-) ⇌ H(+) + diphosphate(3-) + dGMP(2-) in the intracellular. 2'-Deoxyguanosine 5'-triphosphate diphosphohydrolase (EC 3.5.4.25, 3.6.1.-, 3.6.1.19, 3.6.1.23, 3.6.1.55, 3.6.1.56), encoded by Lacal_0212 or Lacal_2045.
- H2O + L-glutamine zwitterion + 5-phosphoribosyl diphosphate ⇌ diphosphate(3-) + 5-phosphonato-D-ribosylaminium(1-) + L-glutamate in the intracellular. 5-phosphoribosylamine:diphosphate phospho-alpha-D-ribosyltransferase (glutamate-amidating) (EC 2.4.2.14), encoded by Lacal_0949 or MetaCyc_GHSZ_964_MONOMER.
- H2O + 5'-xanthylate(2-) + ATP + L-glutamine zwitterion ⇌ 2 H(+) + diphosphate(3-) + GMP(3-) + AMP + L-glutamate in the intracellular. Xanthosine-5'-phosphate:L-glutamine amido-ligase (AMP-forming) (EC 6.3.4.1, 6.3.5.2), encoded by Lacal_0161 or MetaCyc_GHSZ_168_MONOMER.
- H2O + ATP + L-glutamine zwitterion + N(2)-formyl-N(1)-(5-phospho-D-ribosyl)glycinamide(2-) ⇌ H(+) + 2-(Formamido)-N1-(5-prime-phosphoribosyl)acetamidine + ADP + L-glutamate + phosphate in the intracellular. 5'-Phosphoribosylformylglycinamide:L-glutamine amido-ligase (ADP-forming) (EC 6.3.5.3), encoded by Lacal_1973 or MetaCyc_GHSZ_2010_MONOMER.
- H(+) + ATP + 2-(Formamido)-N1-(5-prime-phosphoribosyl)acetamidine ⇌ H(+) + 5-amino-1-(5-phosphonato-D-ribosyl)imidazol-3-ium + ADP + phosphate in the intracellular. 2-(Formamido)-N1-(5-phosphoribosyl)acetamidine cyclo-ligase (ADP-forming) (EC 6.3.3.1), encoded by Lacal_0285 or MetaCyc_GHSZ_292_MONOMER.
- 2 H(+) + 5-carboxylatoamino-1-(5-O-phosphonato-D-ribosyl)imidazole(3-) + ADP + phosphate ⇌ ATP + 5-amino-1-(5-phosphonato-D-ribosyl)imidazol-3-ium + bicarbonate in the intracellular. 5-amino-1-(5-phospho-D-ribosyl)imidazole:carbon-dioxide ligase (ADP-forming) (EC 6.3.4.18), encoded by Lacal_1510 or MetaCyc_GHSZ_1532_MONOMER.
- 2 H(+) + 5-amino-1-(5-phosphonato-D-ribosyl)imidazole-4-carboxylate ⇌ CO(2) + 5-amino-1-(5-phosphonato-D-ribosyl)imidazol-3-ium in the intracellular. 1-(5-phospho-D-ribosyl)-5-amino-4-imidazolecarboxylate carboxy-lyase (EC 4.1.1.21), encoded by MetaCyc_GHSZ_1531_MONOMER or MetaCyc_GHSZ_1532_MONOMER.
- 2 H(+) + diphosphate(3-) + GMP(3-) + AMP ⇌ NH4(+) + 5'-xanthylate(2-) + ATP in the intracellular. Xanthosine-5'-phosphate:ammonia ligase (AMP-forming) (EC 6.3.4.1, 6.3.5.2), encoded by Lacal_0161 or MetaCyc_GHSZ_168_MONOMER.
- H(+) + adenine + H2O ⇌ NH4(+) + hypoxanthine in the intracellular. Adenine aminohydrolase (EC 3.5.4.2), encoded by Lacal_2240 or MetaCyc_GHSZ_2280_MONOMER.
- hypoxanthine + 2-deoxy-alpha-D-ribose 1-phosphate(2-) ⇌ phosphate + 2'-deoxyinosine in the intracellular. Deoxyinosine:orthophosphate ribosyltransferase (EC 2.4.2.1, 2.4.2.4), encoded by Lacal_0632.
- H(+) + H2O + 2'-deoxyadenosine ⇌ NH4(+) + 2'-deoxyinosine in the intracellular. Deoxyadenosine aminohydrolase (EC 3.5.4.17, 3.5.4.4), no gene assigned.
- H(+) + H2O + adenosine ⇌ NH4(+) + inosine in the intracellular. Adenosine aminohydrolase (EC 3.5.4.4), no gene assigned.
- inosine + phosphate ⇌ IMP(2-) + H2O in the intracellular. Inosine 5'-monophosphate phosphohydrolase (EC 3.1.3.1, 3.1.3.31, 3.1.3.5), encoded by Lacal_0563 or Lacal_2969 or MetaCyc_GHSZ_2181_MONOMER or MetaCyc_GHSZ_3014_MONOMER.
- H(+) + IMP(2-) + L-aspartate(1-) + GTP ⇌ 2 H(+) + GDP(2-) + N(6)-(1,2-dicarboxylatoethyl)-AMP(4-) + phosphate in the intracellular. IMP:L-aspartate ligase (GDP-forming) (EC 6.3.4.4), encoded by Lacal_0204 or MetaCyc_GHSZ_211_MONOMER.
- AMP + fumarate(2-) ⇌ N(6)-(1,2-dicarboxylatoethyl)-AMP(4-) in the intracellular. N6-(1,2-dicarboxyethyl)AMP AMP-lyase (fumarate-forming) (EC 4.3.2.2), encoded by Lacal_2022 or MetaCyc_GHSZ_2060_MONOMER or MetaCyc_GHSZ_2059_MONOMER.
- H(+) + GMP(3-) + ATP ⇌ GDP(2-) + ADP in the intracellular. ATP:GMP phosphotransferase (EC 2.7.4.8), encoded by Lacal_0867 or MetaCyc_GHSZ_882_MONOMER.
- A 3'-phosphopolynucleotide + phosphate ⇌ GDP(2-) + A 3'-phosphopolynucleotide in the intracellular. polyribonucleotide:phosphate guanylyltransferase (EC 2.7.7.8), encoded by Lacal_0532.
- A 3'-phosphopolynucleotide + phosphate ⇌ A 3'-phosphopolynucleotide + ADP in the intracellular. polyribonucleotide:phosphate adenylyltransferase (EC 2.7.7.8), encoded by Lacal_0532.
- ATP + A 3'-phosphopolynucleotide ⇌ diphosphate(3-) + A 3'-phosphopolynucleotide in the intracellular. ATP:polynucleotide adenylyltransferase (EC 2.7.7.19, 2.7.7.48, 2.7.7.6), encoded by Lacal_0385 or Lacal_1826 or Lacal_1827.
- A 3'-phosphopolynucleotide + GTP ⇌ diphosphate(3-) + A 3'-phosphopolynucleotide in the intracellular. GTP:RNA guanylyltransferase (DNA-directed) (EC 2.7.7.48, 2.7.7.6), encoded by Lacal_0385 or Lacal_1826 or Lacal_1827.
- ATP ⇌ diphosphate(3-) + 3',5'-cyclic AMP(1-) in the intracellular. ATP diphosphate-lyase (cyclizing; 3',5'-cyclic-AMP-forming) (EC 4.6.1.1), encoded by Lacal_0038 or MetaCyc_GHSZ_974_MONOMER or MetaCyc_GHSZ_43_MONOMER.
- diphosphate(3-) + DNA ⇌ dATP + DNA in the intracellular. Deoxyadenosine 5'-triphosphate:DNA deoxynucleotidyltransferase (DNA-directed) (EC 2.7.7.7), encoded by Lacal_0174 or Lacal_0686 or Lacal_1015 or Lacal_1309 or Lacal_1577 or Lacal_2193 or Lacal_2792 or Lacal_2850 or Lacal_2950.
- ATP + dADP ⇌ dATP + ADP in the intracellular. ATP:dADP phosphotransferase (EC 2.7.4.6), encoded by Lacal_1858 or Lacal_0957 or MetaCyc_GHSZ_1894_MONOMER.
- pyruvate + dATP ⇌ H(+) + dADP + phosphoenolpyruvate in the intracellular. dATP:pyruvate 2-O-phosphotransferase (EC 2.7.1.40), encoded by Lacal_0957 or Lacal_1858.
- thioredoxin + ADP ⇌ thioredoxin disulfide + H2O + dADP in the intracellular. 2'-Deoxyadenosine 5'-diphosphate:oxidized-thioredoxin 2'-oxidoreductase (EC 1.17.4.1), encoded by Lacal_0748 or Lacal_0749 or MetaCyc_GHSZ_762_MONOMER or MetaCyc_GHSZ_763_MONOMER.
- dADP + ADP ⇌ ATP + dAMP in the intracellular. ATP:dAMP phosphotransferase (EC 2.7.4.11, 2.7.4.3), encoded by Lacal_1511.
- H2O + dAMP ⇌ 2'-deoxyadenosine + phosphate in the intracellular. 2'-Deoxyadenosine 5'-monophosphate phosphohydrolase (EC 3.1.3.5), encoded by Lacal_0563 or Lacal_2969.
- adenine + 2-deoxy-alpha-D-ribose 1-phosphate(2-) ⇌ 2'-deoxyadenosine + phosphate in the intracellular. Deoxyadenosine:orthophosphate ribosyltransferase (EC 2.4.2.1, 2.4.2.4), encoded by Lacal_0632.
- H(+) + dAMP + ADP ⇌ ATP + 2'-deoxyadenosine in the intracellular. ATP:deoxyadenosine 5'-phosphotransferase (EC 2.7.1.74, 2.7.1.76), encoded by Lacal_0563 or Lacal_2969 or MetaCyc_GHSZ_490_MONOMER or MetaCyc_GHSZ_1447_MONOMER.
- pyruvate + dGTP(3-) ⇌ H(+) + dGDP + phosphoenolpyruvate in the intracellular. dGTP:pyruvate 2-O-phosphotransferase (EC 2.7.1.40), encoded by Lacal_0957 or Lacal_1858.
- H(+) + ATP + dGDP ⇌ dGTP(3-) + ADP in the intracellular. ATP:dGDP phosphotransferase (EC 2.7.4.6), encoded by Lacal_1858 or Lacal_0957 or MetaCyc_GHSZ_1894_MONOMER.
- diphosphate(3-) + DNA ⇌ dGTP(3-) + DNA in the intracellular. Deoxyguanosine 5'-triphosphate:DNA deoxynucleotidyltransferase (DNA-directed) (EC 2.7.7.7), encoded by Lacal_0174 or Lacal_0686 or Lacal_1015 or Lacal_1309 or Lacal_1577 or Lacal_2193 or Lacal_2792 or Lacal_2850 or Lacal_2950.
- H(+) + ATP + sulfate ⇌ diphosphate(3-) + adenosine 5'-phosphosulfate in the intracellular. ATP:sulfate adenylyltransferase (EC 2.7.7.4), encoded by Lacal_0462 or Lacal_0463 or MetaCyc_GHSZ_471_MONOMER or MetaCyc_GHSZ_472_MONOMER.
- H(+) + 3'-phosphoadenosine-5'-phosphosulfate + ADP ⇌ adenosine 5'-phosphosulfate + ATP in the intracellular. ATP:adenylylsulfate 3'-phosphotransferase (EC 2.7.1.25), encoded by MetaCyc_GHSZ_471_MONOMER.
- H2O + ITP(3-) ⇌ H(+) + diphosphate(3-) + IMP(2-) in the intracellular. Inosine 5'-triphosphate pyrophosphohydrolase (EC 3.6.1.-, 3.6.1.19, 3.6.1.8), encoded by Lacal_0212 or Lacal_2045.
- H(+) + NADH(2-) + 5'-xanthylate(2-) ⇌ IMP(2-) + H2O + NAD(+) in the intracellular. IMP:NAD+ oxidoreductase (EC 1.1.1.205), encoded by Lacal_0076 or MetaCyc_GHSZ_83_MONOMER.
- IMP(2-) + H2O ⇌ 5-formamido-1-(5-phospho-D-ribosyl)imidazole-4-carboxamide(2-) in the intracellular. IMP 1,2-hydrolase (decyclizing) (EC 2.1.2.3, 3.5.4.10), encoded by Lacal_1523 or MetaCyc_GHSZ_1545_MONOMER.
- 10-formyltetrahydrofolate(2-) + 5-amino-1-(5-phospho-D-ribosyl)imidazole-4-carboxamide(2-) ⇌ 5-formamido-1-(5-phospho-D-ribosyl)imidazole-4-carboxamide(2-) + (6S)-5,6,7,8-tetrahydrofolate in the intracellular. 10-Formyltetrahydrofolate:5'-phosphoribosyl-5-amino-4-imidazolecarboxamide formyltransferase (EC 2.1.2.3), encoded by Lacal_1523 or Lacal_0952 or MetaCyc_GHSZ_1545_MONOMER.
- ATP + 5-amino-1-(5-phospho-D-ribosyl)imidazole-4-carboxamide(2-) + formate ⇌ 5-formamido-1-(5-phospho-D-ribosyl)imidazole-4-carboxamide(2-) + ADP + phosphate in the intracellular. 5-formaminoimidazole-4-carboxamide-1-beta-D-ribofuranosyl 5'-monophosphate synthetase (EC 6.3.4.-), encoded by Lacal_1523.
- H(+) + N(2)-formyl-N(1)-(5-phospho-D-ribosyl)glycinamide(2-) + (6S)-5,6,7,8-tetrahydrofolate ⇌ 10-formyltetrahydrofolate(2-) + N(1)-(5-phospho-D-ribosyl)glycinamide(1-) in the intracellular. 10-Formyltetrahydrofolate:5'-phosphoribosylglycinamide formyltransferase (EC 2.1.2.2), encoded by Lacal_0952 or Lacal_1523 or MetaCyc_GHSZ_967_MONOMER.
- H(+) + N(1)-(5-phospho-D-ribosyl)glycinamide(1-) + ADP + phosphate ⇌ glycine + ATP + 5-phosphonato-D-ribosylaminium(1-) in the intracellular. 5-Phospho-D-ribosylamine:glycine ligase (ADP-forming) (EC 6.3.4.13), encoded by Lacal_1052 or MetaCyc_GHSZ_1069_MONOMER.
- hypoxanthine + 5-phosphoribosyl diphosphate ⇌ diphosphate(3-) + IMP(2-) in the intracellular. IMP:diphosphate phospho-D-ribosyltransferase (EC 2.4.2.8), encoded by MetaCyc_GHSZ_1533_MONOMER.
- H2O + GTP ⇌ H(+) + diphosphate(3-) + GMP(3-) in the intracellular. GTP diphosphohydrolase (diphosphate-forming) (EC 3.5.4.25, 3.6.1.19, 3.6.1.55, 3.6.1.8, 3.6.1.9), encoded by Lacal_0212 or Lacal_2045.
- guanosine + phosphate ⇌ GMP(3-) + H2O in the intracellular. Guanosine 5'-monophosphate phosphohydrolase (EC 3.1.3.1, 3.1.3.2, 3.1.3.25, 3.1.3.31, 3.1.3.5, 3.1.3.6, 3.6.1.11), encoded by Lacal_0563 or Lacal_2969 or MetaCyc_GHSZ_2181_MONOMER or MetaCyc_GHSZ_3014_MONOMER.
- guanine + 5-phosphoribosyl diphosphate ⇌ diphosphate(3-) + GMP(3-) in the intracellular. GMP:diphosphate 5-phospho-alpha-D-ribosyltransferase (EC 2.4.2.22, 2.4.2.7, 2.4.2.8), encoded by MetaCyc_GHSZ_1533_MONOMER.
- H(+) + diphosphate(3-) + 5'-xanthylate(2-) ⇌ XTP(3-) + H2O in the intracellular. XTP pyrophosphohydrolase (EC 3.6.1.-, 3.6.1.19), encoded by Lacal_0212 or Lacal_2045.
- dITP + H2O ⇌ H(+) + diphosphate(3-) + dIMP in the intracellular. 2'-Deoxyinosine-5'-triphosphate pyrophosphohydrolase (EC 3.6.1.-, 3.6.1.19), encoded by Lacal_0212 or Lacal_2045.
- diphosphate(3-) + 3',5'-cyclic GMP(1-) ⇌ GTP in the intracellular. GTP diphosphate-lyase (cyclizing; 3',5'-cyclic-GMP-forming) (EC 4.6.1.1, 4.6.1.2), encoded by Lacal_0038.
- 9H-xanthine + 5-phosphoribosyl diphosphate ⇌ diphosphate(3-) + 5'-xanthylate(2-) in the intracellular. XMP:pyrophosphate phosphoribosyltransferase (EC 2.4.2.22, 2.4.2.8), no gene assigned.
- H(+) + guanosine 3',5'-bis(diphosphate) + H2O ⇌ diphosphate(3-) + GDP(2-) in the intracellular. guanosine-3',5'-bis(diphosphate) 3'-diphosphohydrolase (EC 3.1.7.2), encoded by MetaCyc_GHSZ_209_MONOMER.
- H(+) + GTP + ADP ⇌ ATP + GDP(2-) in the intracellular. ATP:GDP phosphotransferase (EC 2.7.4.6, 2.7.4.8), encoded by Lacal_1858 or Lacal_0957 or MetaCyc_GHSZ_1894_MONOMER.
- H(+) + H2O + GTP ⇌ H(+) + GDP(2-) + phosphate in the intracellular. GTP phosphohydrolase (EC 3.6.1.15, 3.6.1.3, 3.6.1.5, 3.6.5.-, 3.6.5.1, 3.6.5.2, 3.6.5.3, 3.6.5.4, 3.6.5.5, 3.6.5.6, 3.6.5.n1), no gene assigned.
- adenine + 5-phosphoribosyl diphosphate ⇌ diphosphate(3-) + AMP in the intracellular. AMP:diphosphate phospho-D-ribosyltransferase (EC 2.4.2.7, 2.4.2.8), no gene assigned.
- H2O + 5'-xanthylate(2-) ⇌ xanthosine + phosphate in the intracellular. Xanthosine 5'-phosphate phosphohydrolase (EC 3.1.3.5), encoded by Lacal_0563 or Lacal_2969 or MetaCyc_GHSZ_2181_MONOMER or MetaCyc_GHSZ_3014_MONOMER.
- 9H-xanthine + alpha-D-ribose 1-phosphate(2-) ⇌ xanthosine + phosphate in the intracellular. Xanthosine:orthophosphate ribosyltransferase (EC 2.4.2.-, 2.4.2.1), encoded by Lacal_0632 or MetaCyc_GHSZ_645_MONOMER.
- hypoxanthine + alpha-D-ribose 1-phosphate(2-) ⇌ inosine + phosphate in the intracellular. inosine:phosphate alpha-D-ribosyltransferase (EC 2.4.2.1, 2.4.2.15, 2.4.2.44), encoded by Lacal_0632.
- H(+) + H2O + guanine ⇌ NH4(+) + 9H-xanthine in the intracellular. Guanine aminohydrolase (EC 3.5.4.3), no gene assigned.
- H(+) + AMP + 5-phosphoribosyl diphosphate ⇌ ATP + D-ribose 5-phosphate in the intracellular. ATP:D-ribose-5-phosphate diphosphotransferase (EC 2.7.6.1), encoded by Lacal_0759 or MetaCyc_GHSZ_774_MONOMER.
- (2S)-2-[5-amino-1-(5-O-phosphonato-beta-D-ribosyl)imidazole-4-carboxamido]succinate ⇌ 5-amino-1-(5-phospho-D-ribosyl)imidazole-4-carboxamide(2-) + fumarate(2-) in the intracellular. 1-(5'-Phosphoribosyl)-5-amino-4-(N-succinocarboxamide)-imidazole AMP-lyase (EC 4.3.2.2), encoded by Lacal_2022 or MetaCyc_GHSZ_2060_MONOMER or MetaCyc_GHSZ_2059_MONOMER.
- H(+) + (2S)-2-[5-amino-1-(5-O-phosphonato-beta-D-ribosyl)imidazole-4-carboxamido]succinate + ADP + phosphate ⇌ ATP + L-aspartate(1-) + 5-amino-1-(5-phosphonato-D-ribosyl)imidazole-4-carboxylate in the intracellular. 1-(5-Phosphoribosyl)-5-amino-4-carboxyimidazole:L-aspartate ligase (ADP-forming) (EC 6.3.2.6), encoded by Lacal_2786 or MetaCyc_GHSZ_2831_MONOMER.
- 5-amino-1-(5-phosphonato-D-ribosyl)imidazole-4-carboxylate ⇌ 5-carboxylatoamino-1-(5-O-phosphonato-D-ribosyl)imidazole(3-) in the intracellular. 5-carboxyamino-1-(5-phospho-D-ribosyl)imidazole carboxymutase (EC 5.4.99.18), encoded by Lacal_1509 or MetaCyc_GHSZ_1531_MONOMER.
- ATP + ADP ⇌ ATP + ADP in the intracellular. ATP:ADP phosphatransferase (EC 2.4.2.12, 2.7.4.6, 3.6.4.10), encoded by Lacal_1858 or Lacal_0957.
- AMP + ATP ⇌ 2 ADP in the intracellular. ATP:AMP phosphotransferase (EC 2.7.4.3), encoded by Lacal_1511 or MetaCyc_GHSZ_1533_MONOMER.
- H(+) + ATP + IDP ⇌ ITP(3-) + ADP in the intracellular. ATP:IDP phosphotransferase (EC 2.7.4.6), encoded by Lacal_1858.
- 2 H(+) + guanosine 3',5'-bis(diphosphate) + phosphate ⇌ H(+) + guanosine 3'-diphosphate 5'-triphosphate + H2O in the intracellular. guanosine 3'-diphosphate 5'-triphosphate 5'-phosphohydrolase (EC 3.6.1.11, 3.6.1.40), encoded by Lacal_2649.
- H(+) + AMP + guanosine 3'-diphosphate 5'-triphosphate ⇌ ATP + GTP in the intracellular. ATP:GTP 3'-diphosphotransferase (EC 2.7.6.5), encoded by Lacal_0202 or MetaCyc_GHSZ_209_MONOMER.
- dIDP + ATP ⇌ dITP + ADP in the intracellular. ATP:dIDP phosphotransferase (EC 2.7.4.6), encoded by Lacal_1858.
- H(+) + AMP + ADP ⇌ adenosine + ATP in the intracellular. ATP:adenosine 5'-phosphotransferase (EC 2.7.1.20, 2.7.1.74), encoded by Lacal_0563 or Lacal_2969.
- adenosine + phosphate ⇌ AMP + H2O in the intracellular. Adenosine 5'-monophosphate phosphohydrolase (EC 3.1.3.1, 3.1.3.2, 3.1.3.31, 3.1.3.5, 3.1.3.6, 3.6.1.11, 3.6.1.5, 3.6.1.9), encoded by Lacal_0563 or Lacal_2969 or MetaCyc_GHSZ_2181_MONOMER or MetaCyc_GHSZ_3014_MONOMER.
- adenosine + phosphate ⇌ adenine + alpha-D-ribose 1-phosphate(2-) in the intracellular. Adenosine:phosphate alpha-D-ribosyltransferase (EC 2.4.2.1, 2.4.2.28), encoded by Lacal_0632.
- H2O + adenosine ⇌ adenine + beta-D-ribose in the intracellular. Adenosine ribohydrolase (EC 3.2.2.1, 3.2.2.7, 3.2.2.8), encoded by Lacal_0632.
- guanine + alpha-D-ribose 1-phosphate(2-) ⇌ guanosine + phosphate in the intracellular. guanosine:phosphate alpha-D-ribosyltransferase (EC 2.4.2.1, 2.4.2.15), encoded by Lacal_0632 or MetaCyc_GHSZ_645_MONOMER.
- H2O + Allantoin ⇌ H(+) + allantoate in the intracellular. Allantoin amidohydrolase (EC 3.5.2.5), encoded by MetaCyc_GHSZ_1299_MONOMER.
- H2O + allantoate ⇌ urea + (-)-ureidoglycolate in the intracellular. Allantoate amidinohydrolase (EC 3.5.3.4), no gene assigned.
- H2O + ATP ⇌ H(+) + ADP + phosphate in the intracellular. ATP phosphohydrolase (EC 3.6.3.6), encoded by MetaCyc_GHSZ_73_MONOMER or MetaCyc_GHSZ_918_MONOMER or MetaCyc_GHSZ_1956_MONOMER or MetaCyc_GHSZ_2072_MONOMER or MetaCyc_GHSZ_2082_MONOMER or MetaCyc_GHSZ_1734_MONOMER.

Genes: Lacal_0957, Lacal_1858, MetaCyc_GHSZ_972_MONOMER, Lacal_0759, MetaCyc_GHSZ_774_MONOMER, Lacal_0748, Lacal_0749, Lacal_0949, MetaCyc_GHSZ_964_MONOMER, Lacal_1052, MetaCyc_GHSZ_1069_MONOMER, Lacal_0952, Lacal_1523, MetaCyc_GHSZ_967_MONOMER, Lacal_0285, MetaCyc_GHSZ_292_MONOMER, MetaCyc_GHSZ_1545_MONOMER, Lacal_2022, MetaCyc_GHSZ_2060_MONOMER, MetaCyc_GHSZ_2059_MONOMER, Lacal_2786, MetaCyc_GHSZ_2831_MONOMER, Lacal_0532, Lacal_0038, MetaCyc_GHSZ_974_MONOMER, MetaCyc_GHSZ_43_MONOMER, Lacal_0385, Lacal_1826, Lacal_1827, Lacal_0174, Lacal_0686, Lacal_1015, Lacal_1309, Lacal_1577, Lacal_2193, Lacal_2792, Lacal_2850, Lacal_2950, MetaCyc_GHSZ_1894_MONOMER, MetaCyc_GHSZ_762_MONOMER, MetaCyc_GHSZ_763_MONOMER, Lacal_1511, MetaCyc_GHSZ_1533_MONOMER, Lacal_0204, MetaCyc_GHSZ_211_MONOMER, Lacal_0563, Lacal_2969, MetaCyc_GHSZ_2181_MONOMER, MetaCyc_GHSZ_3014_MONOMER, Lacal_0632, MetaCyc_GHSZ_645_MONOMER, Lacal_2240, MetaCyc_GHSZ_2280_MONOMER, Lacal_0076, MetaCyc_GHSZ_83_MONOMER, Lacal_0161, MetaCyc_GHSZ_168_MONOMER, Lacal_0867, MetaCyc_GHSZ_882_MONOMER, Lacal_2649, Lacal_0202, MetaCyc_GHSZ_209_MONOMER, Lacal_0462, Lacal_0463, MetaCyc_GHSZ_471_MONOMER, MetaCyc_GHSZ_472_MONOMER, Lacal_1973, MetaCyc_GHSZ_2010_MONOMER, Lacal_0212, Lacal_2045, Lacal_0741, MetaCyc_GHSZ_755_MONOMER, Lacal_1510, MetaCyc_GHSZ_1532_MONOMER, Lacal_1509, MetaCyc_GHSZ_1531_MONOMER, MetaCyc_GHSZ_490_MONOMER, MetaCyc_GHSZ_1447_MONOMER, MetaCyc_GHSZ_1299_MONOMER, MetaCyc_GHSZ_73_MONOMER, MetaCyc_GHSZ_918_MONOMER, MetaCyc_GHSZ_1956_MONOMER, MetaCyc_GHSZ_2072_MONOMER, MetaCyc_GHSZ_2082_MONOMER, MetaCyc_GHSZ_1734_MONOMER

Subsystem: Purine metabolism